Cell Envelope Biosynthesis in an organism or community that the file does not name
Subsystem of ModelinRefCondition_cgly_c (bgoli/cbmpy-dev), a genome-scale metabolic model of an organism or community that the file does not name. It holds 70 reactions.
The model file names no subsystems; reactions are grouped by the subsystem or pathway that their identifiers have in BiGG, VMH, KEGG or MetaCyc, so a group may be only a fragment of its pathway.

1. glutamine-fructose-6-phosphate transaminase (GF6PTA), EC 2.6.1.16
   L-Glutamine + D-Fructose 6-phosphate → L-Glutamate + D-Glucosamine 6-phosphate  (cytosol)

2. phosphoglucosamine mutase (PGAMT), EC 5.4.2.10
   D-Glucosamine 1-phosphate ⇌ D-Glucosamine 6-phosphate  (cytosol)

3. glutamate racemase (GLUR), EC 5.1.1.3
   D-Glutamate ⇌ L-Glutamate  (cytosol)

4. 3-oxoacyl-[acyl-carrier-protein] reductase (n-C4_0) (3OAR40), EC 1.1.1.100
   H+ + NADPH + Acetoacetyl-ACP ⇌ (3R)-3-Hydroxyacyl-[acyl-carrier protein] + NADP+  (cytosol)

5. 3-hydroxyacyl-[acyl-carrier-protein] dehydratase (n-C4_0) (3HAD40), EC 4.2.1.58
   (3R)-3-Hydroxyacyl-[acyl-carrier protein] → H2O + But-2-enoyl-[acyl-carrier protein]  (cytosol)

6. enoyl-[acyl-carrier-protein] reductase (NADPH) (n-C4_0) (EAR40y), EC 2.3.1.86
   H+ + But-2-enoyl-[acyl-carrier protein] + NADPH → NADP+ + Butyryl-ACP (n-C4_0ACP)  (cytosol)

7. 3-oxoacyl-[acyl-carrier-protein] synthase (n-C6_0) (3OAS60), EC 2.3.1.86
   H+ + Malonyl-[acyl-carrier protein] + Butyryl-ACP (n-C4_0ACP) → CO2 + 3-Oxohexanoyl-[acyl-carrier protein] + acyl carrier protein  (cytosol)

8. 3-oxoacyl-[acyl-carrier-protein] reductase (n-C6_0) (3OAR60), EC 1.1.1.100, 2.3.1.-, 2.3.1.85
   H+ + NADPH + 3-Oxohexanoyl-[acyl-carrier protein] ⇌ (R)-3-Hydroxyhexanoyl-[acyl-carrier protein] + NADP+  (cytosol)

9. 3-hydroxyacyl-[acyl-carrier-protein] dehydratase (n-C6_0) (3HAD60), EC 2.3.1.-, 2.3.1.85, 2.3.1.86
   (R)-3-Hydroxyhexanoyl-[acyl-carrier protein] → H2O + trans-Hex-2-enoyl-[acyl-carrier protein]  (cytosol)

10. enoyl-[acyl-carrier-protein] reductase (NADPH) (n-C6_0) (EAR60y), EC 2.3.1.86
   H+ + trans-Hex-2-enoyl-[acyl-carrier protein] + NADPH → NADP+ + Hexanoyl-ACP (n-C6_0ACP)  (cytosol)

11. 3-oxoacyl-[acyl-carrier-protein] synthase (n-C8_0) (3OAS80), EC 2.3.1.86
   H+ + Malonyl-[acyl-carrier protein] + Hexanoyl-ACP (n-C6_0ACP) → CO2 + 3-Oxooctanoyl-[acyl-carrier protein] + acyl carrier protein  (cytosol)

12. 3-oxoacyl-[acyl-carrier-protein] reductase (n-C8_0) (3OAR80), EC 1.1.1.100, 2.3.1.-, 2.3.1.85
   H+ + NADPH + 3-Oxooctanoyl-[acyl-carrier protein] ⇌ (R)-3-Hydroxyoctanoyl-[acyl-carrier protein] + NADP+  (cytosol)

13. 3-hydroxyacyl-[acyl-carrier-protein] dehydratase (n-C8_0) (3HAD80), EC 2.3.1.-, 2.3.1.85, 2.3.1.86
   (R)-3-Hydroxyoctanoyl-[acyl-carrier protein] → H2O + trans-Oct-2-enoyl-[acyl-carrier protein]  (cytosol)

14. enoyl-[acyl-carrier-protein] reductase (NADPH) (n-C8_0) (EAR80y), EC 2.3.1.86
   H+ + trans-Oct-2-enoyl-[acyl-carrier protein] + NADPH → NADP+ + Octanoyl-ACP (n-C8_0ACP)  (cytosol)

15. 3-oxoacyl-[acyl-carrier-protein] synthase (n-C10_0) (3OAS100), EC 2.3.1.86
   H+ + Malonyl-[acyl-carrier protein] + Octanoyl-ACP (n-C8_0ACP) → CO2 + 3-Oxodecanoyl-[acyl-carrier protein] + acyl carrier protein  (cytosol)

16. 3-oxoacyl-[acyl-carrier-protein] reductase (n-C10_0) (3OAR100), EC 1.1.1.100, 2.3.1.-, 2.3.1.85
   H+ + 3-Oxodecanoyl-[acyl-carrier protein] + NADPH ⇌ (R)-3-Hydroxydecanoyl-[acyl-carrier protein] + NADP+  (cytosol)

17. 3-hydroxyacyl-[acyl-carrier-protein] dehydratase (n-C10_0) (3HAD100), EC 2.3.1.-, 2.3.1.85, 2.3.1.86
   (R)-3-Hydroxydecanoyl-[acyl-carrier protein] → H2O + trans-Dec-2-enoyl-[acyl-carrier protein]  (cytosol)

18. enoyl-[acyl-carrier-protein] reductase (NADPH) (n-C10_0) (EAR100y), EC 2.3.1.86
   H+ + trans-Dec-2-enoyl-[acyl-carrier protein] + NADPH → NADP+ + Decanoyl-ACP (n-C10_0ACP)  (cytosol)

19. 3-oxoacyl-[acyl-carrier-protein] synthase (n-C12_0) (3OAS120), EC 2.3.1.86
   H+ + Malonyl-[acyl-carrier protein] + Decanoyl-ACP (n-C10_0ACP) → CO2 + 3-Oxododecanoyl-[acyl-carrier protein] + acyl carrier protein  (cytosol)

20. 3-oxoacyl-[acyl-carrier-protein] reductase (n-C12_0) (3OAR120), EC 1.1.1.100, 2.3.1.-, 2.3.1.85
   H+ + NADPH + 3-Oxododecanoyl-[acyl-carrier protein] ⇌ (R)-3-Hydroxydodecanoyl-[acyl-carrier protein] + NADP+  (cytosol)

21. 3-hydroxyacyl-[acyl-carrier-protein] dehydratase (n-C12_0) (3HAD120), EC 2.3.1.-, 2.3.1.85, 2.3.1.86
   (R)-3-Hydroxydodecanoyl-[acyl-carrier protein] → H2O + trans-Dodec-2-enoyl-[acyl-carrier protein]  (cytosol)

22. enoyl-[acyl-carrier-protein] reductase (NADPH) (n-C12_0) (EAR120y), EC 2.3.1.86
   H+ + trans-Dodec-2-enoyl-[acyl-carrier protein] + NADPH → NADP+ + Dodecanoyl-ACP (n-C12_0ACP)  (cytosol)

23. 3-oxoacyl-[acyl-carrier-protein] synthase (n-C14_0) (3OAS140), EC 2.3.1.86
   H+ + Malonyl-[acyl-carrier protein] + Dodecanoyl-ACP (n-C12_0ACP) → CO2 + 3-Oxotetradecanoyl-[acyl-carrier protein] + acyl carrier protein  (cytosol)

24. 3-oxoacyl-[acyl-carrier-protein] reductase (n-C14_0) (3OAR140), EC 1.1.1.100, 2.3.1.-, 2.3.1.85
   H+ + NADPH + 3-Oxotetradecanoyl-[acyl-carrier protein] → (R)-3-Hydroxytetradecanoyl-[acyl-carrier protein] + NADP+  (cytosol)

25. 3-hydroxyacyl-[acyl-carrier-protein] dehydratase (n-C14_0) (3HAD140), EC 2.3.1.-, 2.3.1.85, 2.3.1.86
   (R)-3-Hydroxytetradecanoyl-[acyl-carrier protein] → H2O + trans-Tetradec-2-enoyl-[acyl-carrier protein]  (cytosol)

26. enoyl-[acyl-carrier-protein] reductase (NADPH) (n-C14_0) (EAR140y), EC 2.3.1.86
   H+ + trans-Tetradec-2-enoyl-[acyl-carrier protein] + NADPH → NADP+ + Myristoyl-ACP (n-C14_0ACP)  (cytosol)

27. 3-oxoacyl-[acyl-carrier-protein] synthase (n-C16_0) (3OAS160), EC 2.3.1.86
   H+ + Malonyl-[acyl-carrier protein] + Myristoyl-ACP (n-C14_0ACP) → CO2 + 3-Oxohexadecanoyl-[acyl-carrier protein] + acyl carrier protein  (cytosol)

28. 3-oxoacyl-[acyl-carrier-protein] reductase (n-C16_0) (3OAR160), EC 1.1.1.100, 2.3.1.-, 2.3.1.85
   H+ + NADPH + 3-Oxohexadecanoyl-[acyl-carrier protein] ⇌ R-3-hydroxypalmitoyl-[acyl-carrier protein] + NADP+  (cytosol)

29. 3-hydroxyacyl-[acyl-carrier-protein] dehydratase (n-C16_0) (3HAD160), EC 2.3.1.-, 2.3.1.85, 2.3.1.86
   R-3-hydroxypalmitoyl-[acyl-carrier protein] → H2O + trans-Hexadec-2-enoyl-[acyl-carrier protein]  (cytosol)

30. enoyl-[acyl-carrier-protein] reductase (NADPH) (n-C16_0) (EAR160y), EC 1.3.1.10
   H+ + trans-Hexadec-2-enoyl-[acyl-carrier protein] + NADPH → NADP+ + Palmitoyl-ACP (n-C16_0ACP)  (cytosol)

31. 3-oxoacyl-[acyl-carrier-protein] synthase (n-C18_0) (3OAS180), EC 2.3.1.41
   H+ + Malonyl-[acyl-carrier protein] + Palmitoyl-ACP (n-C16_0ACP) → CO2 + 3-Oxooctadecanoyl-[acyl-carrier protein] + acyl carrier protein  (cytosol)

32. 3-oxoacyl-[acyl-carrier-protein] reductase (n-C18_0) (3OAR180), EC 1.1.1.100
   H+ + NADPH + 3-Oxooctadecanoyl-[acyl-carrier protein] → (R)-3-Hydroxyoctadecanoyl-[acyl-carrier protein] + NADP+  (cytosol)

33. 3-hydroxyacyl-[acyl-carrier-protein] dehydratase (n-C18_0) (3HAD180), EC 2.3.1.-, 4.2.1.-, 4.2.1.61
   (R)-3-Hydroxyoctadecanoyl-[acyl-carrier protein] → H2O + trans-octadec-2-enoyl-[acyl-carrier protein]  (cytosol)

34. enoyl-[acyl-carrier-protein] reductase (NADPH) (n-C18_0) (EAR180y), EC 1.3.1.10
   H+ + trans-octadec-2-enoyl-[acyl-carrier protein] + NADPH → NADP+ + Octadecanoyl-ACP (n-C18_0ACP)  (cytosol)

35. trans-2-decenoyl-ACP isomerase (T2DECAI)
   trans-Dec-2-enoyl-[acyl-carrier protein] ⇌ cis-dec-3-enoyl-[acyl-carrier protein] (n-C10_1)  (cytosol)

36. 3-oxoacyl-[acyl-carrier-protein] synthase (n-C12_1) (3OAS121), EC 2.3.1.41
   H+ + Malonyl-[acyl-carrier protein] + cis-dec-3-enoyl-[acyl-carrier protein] (n-C10_1) → CO2 + 3-oxo-cis-dodec-5-enoyl-[acyl-carrier protein] + acyl carrier protein  (cytosol)

37. 3-oxoacyl-[acyl-carrier-protein] reductase (n-C12_1) (3OAR121), EC 1.1.1.100
   H+ + NADPH + 3-oxo-cis-dodec-5-enoyl-[acyl-carrier protein] → (R)-3-hydroxy-cis-dodec-5-enoyl-[acyl-carrier protein] + NADP+  (cytosol)

38. 3-hydroxyacyl-[acyl-carrier-protein] dehydratase (n-C12_1) (3HAD121), EC 4.2.1.61
   (R)-3-hydroxy-cis-dodec-5-enoyl-[acyl-carrier protein] → H2O + trans-3-cis-5-dodecenoyl-[acyl-carrier protein]  (cytosol)

39. enoyl-[acyl-carrier-protein] reductase (NADPH) (n-C12_1) (EAR121y), EC 1.3.1.10
   H+ + trans-3-cis-5-dodecenoyl-[acyl-carrier protein] + NADPH → NADP+ + cis-dodec-5-enoyl-[acyl-carrier protein] (n-C12_1)  (cytosol)

40. 3-oxoacyl-[acyl-carrier-protein] synthase (n-C14_1) (3OAS141), EC 2.3.1.41
   H+ + Malonyl-[acyl-carrier protein] + cis-dodec-5-enoyl-[acyl-carrier protein] (n-C12_1) → CO2 + 3-oxo-cis-myristol-7-eoyl-[acyl-carrier protein] + acyl carrier protein  (cytosol)

41. 3-oxoacyl-[acyl-carrier-protein] reductase (n-C14_1) (3OAR141), EC 1.1.1.100
   H+ + NADPH + 3-oxo-cis-myristol-7-eoyl-[acyl-carrier protein] → (R)-3-hydroxy-cis-myristol-7-eoyl-[acyl-carrier protein] + NADP+  (cytosol)

42. 3-hydroxyacyl-[acyl-carrier-protein] dehydratase (n-C14_1) (3HAD141), EC 4.2.1.61
   (R)-3-hydroxy-cis-myristol-7-eoyl-[acyl-carrier protein] → H2O + trans-3-cis-7-myristoleoyl-[acyl-carrier protein]  (cytosol)

43. enoyl-[acyl-carrier-protein] reductase (NADPH) (n-C14_1) (EAR141y), EC 1.3.1.10
   H+ + trans-3-cis-7-myristoleoyl-[acyl-carrier protein] + NADPH → NADP+ + cis-tetradec-7-enoyl-[acyl-carrier protein] (n-C14_1)  (cytosol)

44. 3-oxoacyl-[acyl-carrier-protein] synthase (n-C16_1) (3OAS161), EC 2.3.1.41
   H+ + Malonyl-[acyl-carrier protein] + cis-tetradec-7-enoyl-[acyl-carrier protein] (n-C14_1) → CO2 + 3-oxo-cis-palm-9-eoyl-[acyl-carrier protein] + acyl carrier protein  (cytosol)

45. 3-oxoacyl-[acyl-carrier-protein] reductase (n-C16_1) (3OAR161), EC 1.1.1.100
   H+ + NADPH + 3-oxo-cis-palm-9-eoyl-[acyl-carrier protein] → (R)-3-hydroxy-cis-palm-9-eoyl-[acyl-carrier protein] + NADP+  (cytosol)

46. 3-hydroxyacyl-[acyl-carrier-protein] dehydratase (n-C16_1) (3HAD161), EC 4.2.1.61
   (R)-3-hydroxy-cis-palm-9-eoyl-[acyl-carrier protein] → H2O + trans-3-cis-9-palmitoleoyl-[acyl-carrier protein]  (cytosol)

47. enoyl-[acyl-carrier-protein] reductase (NADPH) (n-C16_1) (EAR161y), EC 1.3.1.10
   H+ + trans-3-cis-9-palmitoleoyl-[acyl-carrier protein] + NADPH → NADP+ + cis-hexadec-9-enoyl-[acyl-carrier protein] (n-C16_1)  (cytosol)

48. 3-oxoacyl-[acyl-carrier-protein] synthase (n-C18_1) (3OAS181), EC 2.3.1.179
   H+ + Malonyl-[acyl-carrier protein] + cis-hexadec-9-enoyl-[acyl-carrier protein] (n-C16_1) → CO2 + 3-oxo-cis-vacc-11-enoyl-[acyl-carrier protein] + acyl carrier protein  (cytosol)

49. 3-oxoacyl-[acyl-carrier-protein] reductase (n-C18_1) (3OAR181), EC 1.1.1.100
   H+ + NADPH + 3-oxo-cis-vacc-11-enoyl-[acyl-carrier protein] → (R)-3-hydroxy-cis-vacc-11-enoyl-[acyl-carrier protein] + NADP+  (cytosol)

50. 3-hydroxyacyl-[acyl-carrier-protein] dehydratase (n-C18_1) (3HAD181), EC 4.2.1.61
   (R)-3-hydroxy-cis-vacc-11-enoyl-[acyl-carrier protein] → H2O + trans-3-cis-11-vacceoyl-[acyl-carrier protein]  (cytosol)

51. enoyl-[acyl-carrier-protein] reductase (NADPH) (n-C18_1) (EAR181y), EC 1.3.1.10
   H+ + trans-3-cis-11-vacceoyl-[acyl-carrier protein] + NADPH → NADP+ + cis-octadec-11-enoyl-[acyl-carrier protein] (n-C18_1)  (cytosol)

52. D-alanine-D-alanine ligase (reversible) (ALAALAr), EC 6.3.2.4
   ATP + 2 D-Alanine ⇌ ADP + H+ + Phosphate + D-Alanyl-D-alanine  (cytosol)

53. UDP-N-acetylmuramoyl-L-alanyl-D-glutamyl-meso-2,6-diaminopimeloyl-D-alanyl-D-alanine synthetase (UGMDDS), EC 6.3.2.10
   ATP + D-Alanyl-D-alanine + UDP-N-acetylmuramoyl-L-alanyl-D-gamma-glutamyl-meso-2,6-diaminopimelate → ADP + H+ + Phosphate + UDP-N-acetylmuramoyl-L-alanyl-D-glutamyl-meso-2,6-diaminopimeloyl-D-alanyl-D-alanine  (cytosol)

54. phospho-N-acetylmuramoyl-pentapeptide-transferase (meso-2,6-diaminopimelate) (PAPPT3), EC 2.7.8.13
   Undecaprenyl phosphate + UDP-N-acetylmuramoyl-L-alanyl-D-glutamyl-meso-2,6-diaminopimeloyl-D-alanyl-D-alanine → UMP + Undecaprenyl-diphospho-N-acetylmuramoyl-L-alanyl-D-glutamyl-meso-2,6-diaminopimeloyl-D-alanyl-D-alanine  (cytosol)

55. UDP-N-acetylglucosamine-N-acetylmuramyl-(pentapeptide)pyrophosphoryl-undecaprenol N-acetylglucosamine transferase (UAGPT3), EC 2.4.1.227
   Undecaprenyl-diphospho-N-acetylmuramoyl-L-alanyl-D-glutamyl-meso-2,6-diaminopimeloyl-D-alanyl-D-alanine + UDP-N-acetyl-D-glucosamine → H+ + UDP + Undecaprenyl-diphospho-N-acetylmuramoyl-(N-acetylglucosamine)-L-ala-D-glu-meso-2,6-diaminopimeloyl-D-ala-D-ala  (cytosol)

56. mannose-1-phosphate guanylyltransferase(GDP) (MAN1PT2), EC 2.7.7.22
   H+ + GDP + D-Mannose 1-phosphate → Phosphate + GDP-D-mannose  (cytosol)

57. GDP-D-mannose dehydratase (GMAND), EC 4.2.1.47
   GDP-D-mannose → H2O + GDP-4-dehydro-6-deoxy-D-mannose  (cytosol)

58. undecaprenyl-diphosphatase (UDCPDP)
   H2O + Undecaprenyl diphosphate → H+ + Phosphate + Undecaprenyl phosphate  (cytosol)

59. glucose-1-phosphate thymidylyltransferase (G1PTT), EC 2.7.7.24
   H+ + dTTP + D-Glucose 1-phosphate → Diphosphate + dTDPglucose  (cytosol)

60. dTDPglucose 4,6-dehydratase (TDPGDH), EC 4.2.1.46
   dTDPglucose → H2O + dTDP-4-dehydro-6-deoxy-D-glucose  (cytosol)

61. dTDP-4-dehydrorhamnose 3,5-epimerase (TDPDRE), EC 5.1.3.13
   dTDP-4-dehydro-6-deoxy-D-glucose → dTDP-4-dehydro-6-deoxy-L-mannose  (cytosol)

62. dTDP-4-dehydrorhamnose reductase (TDPDRR), EC 1.1.1.133
   H+ + NADPH + dTDP-4-dehydro-6-deoxy-L-mannose → NADP+ + dTDP-L-rhamnose  (cytosol)

63. myo-inositol 1-phosphatase (MI1PP), EC 3.1.3.25
   H2O + 1D-myo-Inositol 1-phosphate → Phosphate + myo-Inositol  (cytosol)

64. glucosamine-1-phosphate N-acetyltransferase (G1PACT), EC 2.3.1.157, 2.3.1.4
   Acetyl-CoA + D-Glucosamine 1-phosphate → H+ + CoA + N-Acetyl-D-glucosamine 1-phosphate  (cytosol)

65. UDP-N-acetylglucosamine diphosphorylase (UAGDP), EC 2.7.7.23
   H+ + UTP + N-Acetyl-D-glucosamine 1-phosphate → Diphosphate + UDP-N-acetyl-D-glucosamine  (cytosol)

66. UDP-N-acetylglucosamine 1-carboxyvinyltransferase (UAGCVT), EC 2.5.1.7
   Phosphoenolpyruvate + UDP-N-acetyl-D-glucosamine → Phosphate + UDP-N-acetyl-3-O-(1-carboxyvinyl)-D-glucosamine  (cytosol)

67. UDP-N-acetylenolpyruvoylglucosamine reductase (UAPGR), EC 1.3.1.98
   H+ + NADPH + UDP-N-acetyl-3-O-(1-carboxyvinyl)-D-glucosamine → NADP+ + UDP-N-acetylmuramate  (cytosol)

68. UDP-N-acetylmuramoyl-L-alanine synthetase (UAMAS), EC 6.3.2.8
   ATP + L-Alanine + UDP-N-acetylmuramate → ADP + H+ + Phosphate + UDP-N-acetylmuramoyl-L-alanine  (cytosol)

69. UDP-N-acetylmuramoyl-L-alanyl-D-glutamate synthetase (UAMAGS), EC 6.3.2.9
   ATP + D-Glutamate + UDP-N-acetylmuramoyl-L-alanine → ADP + H+ + Phosphate + UDP-N-acetylmuramoyl-L-alanyl-D-glutamate  (cytosol)

70. UDP-N-acetylmuramoyl-L-alanyl-D-glutamyl-meso-2,6-diaminopimelate synthetase (UAAGDS), EC 6.3.2.13
   ATP + meso-2,6-Diaminoheptanedioate + UDP-N-acetylmuramoyl-L-alanyl-D-glutamate → ADP + H+ + Phosphate + UDP-N-acetylmuramoyl-L-alanyl-D-gamma-glutamyl-meso-2,6-diaminopimelate  (cytosol)